AGORA2 Helicobacter pylori Gambia94 24: Flavonoid, isoflavonoid, and polyphenol metabolism
Organism: Helicobacter pylori Gambia94 24
13 reactions and 8 genes.
Reactions are grouped by the subsystem they have in other AGORA2 strains.

1. Gamma-Coniceine reductase (GCNCNR)
   gamma-Coniceine + NADPH <-> Coniine + NADP+  (cytoplasm)
   Genes: WP_001169413.1

2. hydroxycinnamoyl-CoA:anthocyanidin 3,5-diglucoside 5-O-glucoside-6-O-hydroxycinnamoyltransferase (HCCOAHCLT)
   Caffeoyl-CoA + Pelargonidin 3,5-di-beta-D-glucoside <-> CoA + H+ + Pelargonidin 3-glucoside 5-caffeoylglucoside  (cytoplasm)
   Genes: HPGAM_RS03415

3. hydroxycinnamoyl-CoA:anthocyanidin 3,5-diglucoside 5-O-glucoside-6-O-hydroxycinnamoyltransferase (HCCOAHCMLT)
   Caffeoyl-CoA + Delphinidin 3,5-diglucoside <-> CoA + Delphinidin 3-glucoside 5-caffoyl-glucoside + H+  (cytoplasm)
   Genes: HPGAM_RS03415

4. hydroxycinnamoyl-CoA:anthocyanidin 3,5-diglucoside 5-O-glucoside-6-O-hydroxycinnamoyltransferase (HCCOAHCT)
   4-coumaroyl-CoA(4-) + Pelargonidin 3,5-di-beta-D-glucoside <-> Pelargonidin 3-O-beta-D-glucoside 5-O-(6-coumaroyl-beta-D-glucoside) + CoA  (cytoplasm)
   Genes: HPGAM_RS03415

5. hydroxycinnamoyl-CoA:anthocyanidin 3,5-diglucoside 5-O-glucoside-6-O-hydroxycinnamoyltransferase (HCLCOAHCT)
   4-coumaroyl-CoA(4-) + Delphinidin 3,5-diglucoside <-> Delphinidin 3-O-beta-D-glucoside 5-O-(6-coumaroyl-beta-D-glucoside) + CoA  (cytoplasm)
   Genes: HPGAM_RS03415

6. hydroxycinnamoyl-CoA:anthocyanidin 3,5-diglucoside 5-O-glucoside-6-O-hydroxycinnamoyltransferase (HCMLCOAHCLT)
   Caffeoyl-CoA + Cyanin <-> Cyanidin 3-glucoside 5-caffeoylglucoside + CoA + H+  (cytoplasm)
   Genes: HPGAM_RS03415

7. hydroxycinnamoyl-CoA:anthocyanidin 3,5-diglucoside 5-O-glucoside-6-O-hydroxycinnamoyltransferase (HCMLCOAHCT)
   4-coumaroyl-CoA(4-) + Cyanin <-> Cyanidin 3-O-beta-D-glucoside 5-O-(6-coumaroyl-beta-D-glucoside) + CoA  (cytoplasm)
   Genes: HPGAM_RS03415

8. Malonyl-CoA:anthranilate N-malonyltransferase (MCOAMT)
   anthranilate + Malonyl-CoA <-> CoA + N-Malonylanthranilate  (cytoplasm)
   Genes: HPGAM_RS03145

9. S-adenosyl-L-methionine:16-methoxy-2,3-dihydro-3-hydroxytabersonine N-methyltransferase (MDHHTMT)
   16-Methoxy-2,3-dihydro-3-hydroxytabersonine + S-Adenosyl-L-methionine <-> S-Adenosyl-L-homocysteine + Deacetoxyvindoline + H+  (cytoplasm)
   Genes: WP_000062725.1 or HPGAM_RS02055

10. S-Adenosyl-L-methionine:5,7,4-trihydroxyflavone 4-O-methyltransferase (SMTHFMT)
   S-Adenosyl-L-methionine + Apigenin <-> Acacetin + S-Adenosyl-L-homocysteine + H+  (cytoplasm)
   Genes: HPGAM_RS05120

11. (R)-mandelate:NAD+ 2-oxidoreductase (MNDLTOR)
   NAD+ + (R)-Mandelate <-> Benzoylformate + H+ + NADH  (cytoplasm)
   Genes: HPGAM_RS05905 or WP_000860888.1

12. (R)-(+)-Citronellal:NAD+ Oxidoreductase (RCTRNLOR)
   H2O + NAD+ + (R)-(+)-Citronellal <-> Citronellate + 2 H+ + NADH  (cytoplasm)
   Genes: HPGAM_RS05905 or WP_000860888.1

13. (S)-(-)-Citronellal:NAD+ Oxidoreductase (SCTRNLOR)
   H2O + NAD+ + (S)-3,7-Dimethyloct-6-enal <-> Citronellate + 2 H+ + NADH  (cytoplasm)
   Genes: HPGAM_RS05905 or WP_000860888.1

Genes: WP_001169413.1, HPGAM_RS03415, HPGAM_RS03145, WP_000062725.1, HPGAM_RS02055, HPGAM_RS05905, WP_000860888.1, HPGAM_RS05120